# Lysine biosynthesis - Bifidobacterium animalis subsp. lactis ATCC 27673
KEGG pathway banl00300
Organism: Bifidobacterium animalis subsp. lactis ATCC 27673 (Prokaryotes > Bacteria > Actinomycetota > Bifidobacterium)
Genes are placed on KEGG's reference pathway by orthology. The organism may not use every step.
Class: Metabolism > Amino acid metabolism

## Lysine biosynthesis, succinyl-DAP pathway, aspartate => lysine (module M00016, partly present)
1) L-Aspartate => 4-Phospho-L-aspartate. ATP + L-Aspartate <=> ADP + 4-Phospho-L-aspartate (R00480, EC 2.7.2.4). Catalysed by aspartate kinase: BLAC_01105.
2) 4-Phospho-L-aspartate => L-Aspartate 4-semialdehyde. L-Aspartate 4-semialdehyde + Orthophosphate + NADP+ <=> 4-Phospho-L-aspartate + NADPH + H+ (R02291, EC 1.2.1.11). Catalysed by aspartate-semialdehyde dehydrogenase: BLAC_01115.
3) L-Aspartate 4-semialdehyde => (2S,4S)-4-Hydroxy-2,3,4,5-tetrahydrodipicolinate. Reaction R10147. No gene is listed for this step.
4) (2S,4S)-4-Hydroxy-2,3,4,5-tetrahydrodipicolinate => 2,3,4,5-Tetrahydrodipicolinate. 2,3,4,5-Tetrahydrodipicolinate + NAD+ + H2O <=> (2S,4S)-4-Hydroxy-2,3,4,5-tetrahydrodipicolinate + NADH + H+ (R04198, EC 1.17.1.8). Catalysed by 4-hydroxy-tetrahydrodipicolinate reductase: BLAC_06655. Alternatively: 2,3,4,5-Tetrahydrodipicolinate + NADP+ + H2O <=> (2S,4S)-4-Hydroxy-2,3,4,5-tetrahydrodipicolinate + NADPH + H+ (R04199, EC 1.17.1.8). Catalysed by 4-hydroxy-tetrahydrodipicolinate reductase: BLAC_06655.
5) 2,3,4,5-Tetrahydrodipicolinate => N-Succinyl-2-L-amino-6-oxoheptanedioate. Succinyl-CoA + 2,3,4,5-Tetrahydrodipicolinate + H2O <=> CoA + N-Succinyl-2-L-amino-6-oxoheptanedioate (R04365, EC 2.3.1.117). Catalysed by 2,3,4,5-tetrahydropyridine-2,6-dicarboxylate N-succinyltransferase: BLAC_02730.
6) N-Succinyl-2-L-amino-6-oxoheptanedioate <=> N-Succinyl-LL-2,6-diaminoheptanedioate. N-Succinyl-LL-2,6-diaminoheptanedioate + 2-Oxoglutarate <=> N-Succinyl-2-L-amino-6-oxoheptanedioate + L-Glutamate (R04475, EC 2.6.1.17). Catalysed by acetylornithine/N-succinyldiaminopimelate aminotransferase: argD (BLAC_03690).
7) N-Succinyl-LL-2,6-diaminoheptanedioate => LL-2,6-Diaminoheptanedioate. N-Succinyl-LL-2,6-diaminoheptanedioate + H2O <=> Succinate + LL-2,6-Diaminoheptanedioate (R02734, EC 3.5.1.18). Catalysed by succinyl-diaminopimelate desuccinylase: BLAC_01515.
8) LL-2,6-Diaminoheptanedioate <=> meso-2,6-Diaminoheptanedioate (R02735, EC 5.1.1.7). Catalysed by diaminopimelate epimerase: BLAC_06365.
9) meso-2,6-Diaminoheptanedioate => L-Lysine. meso-2,6-Diaminoheptanedioate <=> L-Lysine + CO2 (R00451, EC 4.1.1.20). Catalysed by diaminopimelate decarboxylase: BLAC_07180.

## Further reactions
  meso-2,6-Diaminoheptanedioate => UDP-N-acetylmuramoyl-L-alanyl-gamma-D-glutamyl-meso-2,6-diaminopimelate. ATP + UDP-N-acetylmuramoyl-L-alanyl-D-glutamate + meso-2,6-Diaminoheptanedioate <=> ADP + Orthophosphate + UDP-N-acetylmuramoyl-L-alanyl-gamma-D-glutamyl-meso-2,6-diaminopimelate (R02788, EC 6.3.2.13). Catalysed by UDP-N-acetylmuramoyl-L-alanyl-D-glutamate--2,6-diaminopimelate ligase: murE (BLAC_05950).
  UDP-N-acetylmuramoyl-L-alanyl-gamma-D-glutamyl-meso-2,6-diaminopimelate => UDP-N-acetylmuramoyl-L-alanyl-D-glutamyl-6-carboxy-L-lysyl-D-alanyl-D-alanine. ATP + UDP-N-acetylmuramoyl-L-alanyl-gamma-D-glutamyl-meso-2,6-diaminopimelate + D-Alanyl-D-alanine <=> ADP + Orthophosphate + UDP-N-acetylmuramoyl-L-alanyl-D-glutamyl-6-carboxy-L-lysyl-D-alanyl-D-alanine (R04617, EC 6.3.2.10). Catalysed by UDP-N-acetylmuramoyl-tripeptide--D-alanyl-D-alanine ligase: BLAC_06060.
  L-Homoserine <=> L-Aspartate 4-semialdehyde. L-Homoserine + NAD+ <=> L-Aspartate 4-semialdehyde + NADH + H+ (R01773, EC 1.1.1.3). Catalysed by homoserine dehydrogenase: BLAC_07175.
  L-Homoserine <=> L-Aspartate 4-semialdehyde. L-Homoserine + NADP+ <=> L-Aspartate 4-semialdehyde + NADPH + H+ (R01775, EC 1.1.1.3). Catalysed by homoserine dehydrogenase: BLAC_07175.
